Glycosphingolipid biosynthesis-lacto and neolacto series in Homo sapiens
Subsystem of blankName (saracardoso/Metabolic_Models), a genome-scale metabolic model of Homo sapiens. It holds 40 reactions and 25 genes.

1. MAR00859, EC 2.4.1.206
   LacCer pool + UDP-N-acetylglucosamine → H+ + lc3Cer + UDP  (cytosol)
   Genes: B3GNT5

2. MAR00860, EC 2.4.1.86
   lc3Cer + UDP-galactose → H+ + lc4Cer + UDP  (cytosol)
   Genes: B3GALT2 or B3GALT1 or B3GALT5 Closed in the default model.

3. MAR00864, EC 2.4.1.69
   GDP-L-fucose + lc4Cer → GDP + H+ + IV2Fuc-Lc4Cer  (cytosol)
   Genes: FUT1 or FUT2 Closed in the default model.

4. MAR00867, EC 2.4.1.40
   IV2Fuc-Lc4Cer + UDP-N-acetyl-D-galactosamine → H+ + type I A glycolipid + UDP  (cytosol)
   Genes: ABO Closed in the default model.

5. MAR00870, EC 2.4.1.65
   GDP-L-fucose + type I A glycolipid → fucacgalfucgalacglcgalgluside heparan sulfate + GDP + H+  (cytosol)
   Genes: FUT5 or FUT6 or FUT3 Closed in the default model.

6. MAR00868, EC 2.4.1.37
   IV2Fuc-Lc4Cer + UDP-galactose → H+ + type I B glycolipid + UDP  (cytosol)
   Genes: ABO Closed in the default model.

7. MAR00865, EC 2.4.1.87
   lc4Cer + UDP-galactose → G00038 + H+ + UDP  (cytosol)
   Genes: GBGT1 Closed in the default model.

8. MAR00866, EC 2.4.1.69
   G00038 + GDP-L-fucose → GDP + H+ + type I B glycolipid  (cytosol)
   Genes: FUT1 or FUT2 Closed in the default model.

9. MAR00875, EC 2.4.1.-
   lc3Cer + UDP-galactose → H+ + paragloboside + UDP  (cytosol)
   Genes: B4GALT1 or B4GALT2 or B4GALT4 or B4GALT3

10. MAR00876, EC 2.4.99.10
   CMP-N-acetylneuraminate + paragloboside → CMP + H+ + sialyl-3-paragloboside  (cytosol)
   Genes: ST3GAL6

11. MAR00877, EC 2.4.99.8
   CMP-N-acetylneuraminate + sialyl-3-paragloboside → 3,8-LD1 + CMP + H+  (cytosol)
   Genes: ST8SIA1

12. MAR00878, EC 2.4.1.152, 2.4.1.-
   GDP-L-fucose + sialyl-3-paragloboside → GDP + H+ + IV3NeuAc,III3Fuc-nLc4Cer  (cytosol)
   Genes: FUT9 or FUT7 or FUT4 Closed in the default model.

13. MAR00883, EC 2.4.1.69
   GDP-L-fucose + paragloboside → GDP + H+ + IV2Fuc-nLc4Cer  (cytosol)
   Genes: FUT1 or FUT2 Closed in the default model.

14. MAR00884, EC 2.4.1.40
   IV2Fuc-nLc4Cer + UDP-N-acetyl-D-galactosamine → H+ + type II A antigen + UDP  (cytosol)
   Genes: ABO Closed in the default model.

15. MAR00885, EC 2.4.1.-
   type II A antigen + UDP-galactose → G00057 + H+ + UDP  (cytosol) Closed in the default model.

16. MAR00886, EC 2.4.1.69
   G00057 + GDP-L-fucose → GDP + H+ + type III H glycolipid  (cytosol)
   Genes: FUT1 or FUT2 Closed in the default model.

17. MAR00887, EC 2.4.1.40
   type III H glycolipid + UDP-N-acetyl-D-galactosamine → H+ + type III A glycolipid + UDP  (cytosol)
   Genes: ABO Closed in the default model.

18. MAR00889, EC 2.4.1.149, 2.4.1.-
   paragloboside + UDP-N-acetylglucosamine → H+ + nLc5Cer + UDP  (cytosol)
   Genes: B3GNT2 or B4GAT1 or B3GNT4 or B3GNT3

19. MAR00890, EC 2.4.1.-
   nLc5Cer + UDP-galactose → H+ + nLc6Cer + UDP  (cytosol)
   Genes: B4GALT1 or B4GALT2 or B4GALT4 or B4GALT3

20. MAR00891, EC 2.4.1.149, 2.4.1.-
   nLc6Cer + UDP-N-acetylglucosamine → H+ + nLc7Cer + UDP  (cytosol)
   Genes: B3GNT2 or B4GAT1 or B3GNT4 or B3GNT3 Closed in the default model.

21. MAR00892, EC 2.4.1.-
   nLc7Cer + UDP-galactose → H+ + nLc8Cer + UDP  (cytosol)
   Genes: B3GNT3 Closed in the default model.

22. MAR00893, EC 2.4.1.152, 2.4.1.65, 2.4.1.-
   GDP-L-fucose + nLc8Cer → G00084 + GDP + H+  (cytosol)
   Genes: FUT5 or FUT6 or FUT3 or FUT9 or FUT4 Closed in the default model.

23. MAR00894, EC 2.4.1.152, 2.4.1.65, 2.4.1.-
   G00084 + GDP-L-fucose → G00085 + GDP + H+  (cytosol)
   Genes: FUT5 or FUT6 or FUT3 or FUT9 or FUT4 Closed in the default model.

24. MAR00895, EC 2.4.1.152, 2.4.1.65, 2.4.1.-
   G00085 + GDP-L-fucose → G00086 + GDP + H+  (cytosol)
   Genes: FUT5 or FUT6 or FUT3 or FUT9 or FUT4 Closed in the default model.

25. MAR00898, EC 2.4.1.69
   GDP-L-fucose + nLc6Cer → GDP + H+ + VI2Fuc-nLc6  (cytosol)
   Genes: FUT1 or FUT2

26. MAR00899, EC 2.4.1.152, 2.4.1.65, 2.4.1.-
   GDP-L-fucose + VI2Fuc-nLc6 → G00081 + GDP + H+  (cytosol)
   Genes: FUT5 or FUT6 or FUT3 or FUT9 or FUT4

27. MAR00900, EC 2.4.1.152, 2.4.1.65, 2.4.1.-
   G00081 + GDP-L-fucose → G00082 + GDP + H+  (cytosol)
   Genes: FUT5 or FUT6 or FUT3 or FUT9 or FUT4

28. MAR00901, EC 2.4.1.37
   UDP-galactose + VI2Fuc-nLc6 → G00083 + H+ + UDP  (cytosol)
   Genes: ABO Closed in the default model.

29. MAR00902, EC 2.4.1.40
   UDP-N-acetyl-D-galactosamine + VI2Fuc-nLc6 → G00072 + H+ + UDP  (cytosol)
   Genes: ABO Closed in the default model.

30. MAR00903, EC 2.4.1.-
   G00072 + UDP-galactose → G00073 + H+ + UDP  (cytosol) Closed in the default model.

31. MAR00904, EC 2.4.1.69
   G00073 + GDP-L-fucose → G00074 + GDP + H+  (cytosol)
   Genes: FUT1 or FUT2 Closed in the default model.

32. MAR00905, EC 2.4.1.40
   G00074 + UDP-N-acetyl-D-galactosamine → H+ + type IIIAb + UDP  (cytosol)
   Genes: ABO Closed in the default model.

33. MAR00906, EC 2.4.1.150
   nLc6Cer + UDP-N-acetylglucosamine → G00077 + H+ + UDP  (cytosol)
   Genes: GCNT2 Closed in the default model.

34. MAR00907, EC 2.4.1.-
   G00077 + UDP-galactose → H+ + iso-nLc8Cer + UDP  (cytosol) Closed in the default model.

35. MAR00908, EC 2.4.1.69
   GDP-L-fucose + iso-nLc8Cer → GDP + H+ + monofucosyllactoisooctaosylceramide  (cytosol)
   Genes: FUT1 or FUT2 Closed in the default model.

36. MAR00909, EC 2.4.1.69
   GDP-L-fucose + monofucosyllactoisooctaosylceramide → G00079 + GDP + H+  (cytosol)
   Genes: FUT1 or FUT2 Closed in the default model.

37. MAR00910, EC 2.4.99.10
   CMP-N-acetylneuraminate + nLc6Cer → CMP + H+ + VI3NeuAc-nLc6Cer  (cytosol)
   Genes: ST3GAL6 Closed in the default model.

38. MAR00911, EC 2.4.1.152, 2.4.1.65, 2.4.1.-
   GDP-L-fucose + nLc6Cer → GDP + H+ + III3Fuc-nLc6Cer  (cytosol)
   Genes: FUT5 or FUT6 or FUT3 or FUT9 or FUT4 Closed in the default model.

39. MAR00873, EC 2.4.1.65
   G00040 + GDP + H+ → GDP-L-fucose + type I B glycolipid  (cytosol)
   Genes: FUT5 or FUT6 or FUT3 Closed in the default model.

40. MAR00912, EC 2.4.1.23
   sphingosine + UDP-galactose ⇌ H+ + psychosine + UDP  (cytosol)

Genes: B3GNT5, B3GALT2, B3GALT1, B3GALT5, FUT1, FUT2, GBGT1, ABO, FUT5, FUT6, FUT3, B4GALT1, B4GALT2, B4GALT4, B4GALT3, ST3GAL6, ST8SIA1, FUT9, FUT7, FUT4, B3GNT2, B4GAT1, B3GNT4, B3GNT3, GCNT2